Nucleotides and nucleic acids in an organism or community that the file does not name
Subsystem of SRR9220508.asm1 (Gibbons-Lab/2021_microbiome_course_data), a genome-scale metabolic model of an organism or community that the file does not name. It holds 5 reactions and 5 genes.
The model file names no subsystems; reactions are grouped by the subsystem or pathway that their identifiers have in BiGG, VMH, KEGG or MetaCyc, so a group may be only a fragment of its pathway.

1. 3  nucleotidase  guanosine 3  phosphate, EC 3.1.3.6
   Guanosine 3 phosphate + H2O <=> Guanosine + Phosphate  (cytosol)
   Genes: k141_145_11
   Rhea 27862, 27863; KEGG R02148; MetaNetX MNXR94936

2. Deoxycytidine kinase, EC 2.7.1.145, 2.7.1.213, 2.7.1.74
   ATP + Deoxycytidine => ADP + DCMP + H+  (cytosol)
   Genes: k141_111_182
   Rhea 46040, 46041; KEGG R01666; MetaNetX MNXR95433

3. Phosphoribosylformylglycinamidine synthase, EC 6.3.5.3
   ATP + N2-Formyl-N1-(5-phospho-D-ribosyl)glycinamide + L-Glutamine + H2O => ADP + 2-(Formamido)-N1-(5-phospho-D-ribosyl)acetamidine + L-Glutamate + 2 H+ + Phosphate  (cytosol)
   Genes: k141_138_110
   Rhea 17129, 17130; MetaNetX MNXR138721

4. Phosphoribosylaminoimidazole synthetase, EC 6.3.3.1
   ATP + 2-(Formamido)-N1-(5-phospho-D-ribosyl)acetamidine => ADP + 5-amino-1-(5-phospho-D-ribosyl)imidazole + H+ + Phosphate  (cytosol)
   Genes: k141_138_48
   Rhea 23032, 23033; MetaNetX MNXR138720

5. Uricase, EC 1.7.3.3
   2 H2O + O2 + Urate => Allantoin + CO2 + Hydrogen peroxide  (cytosol)
   Genes: k141_65_331
   Rhea 30651, 30652; MetaNetX MNXR105159